1262925.0 (lanl/friendlyNets): Citrate cycle (TCA cycle)
Organism: Prevotella sp. CAG:386
9 reactions and 10 genes.
The model file names no subsystems; reactions are grouped by the subsystem or pathway that their identifiers have in BiGG, VMH, KEGG or MetaCyc, so a group may be only a fragment of its pathway.

1. Pyruvate:carbon-dioxide ligase (ADP-forming), EC 6.4.1.1
   H2CO3 + ATP + Pyruvate → ADP + Phosphate + Oxaloacetate + H+  (cytosol)
   Genes: CDC26047.1

2. (S)-malate:NAD+ oxidoreductase, EC 1.1.1.299, 1.1.1.37
   L-Malate + NAD ⇌ NADH + Oxaloacetate + H+  (cytosol)
   Genes: CDC24724.1

3. acetyl-CoA:oxaloacetate C-acetyltransferase (thioester-hydrolysing), EC 2.3.3.1, 2.3.3.16, 2.3.3.3
   H2O + Acetyl-CoA + Oxaloacetate → CoA + H+ + Citrate  (cytosol)
   Genes: CDC28408.1

4. citrate hydro-lyase (cis-aconitate-forming), EC 4.2.1.3, 4.2.1.4
   Citrate ⇌ H2O + cis-Aconitate  (cytosol)
   Genes: CDC28409.1

5. isocitrate hydro-lyase (cis-aconitate-forming), EC 4.2.1.3
   Isocitrate ⇌ cis-Aconitate + H2O  (cytosol)
   Genes: CDC28409.1

6. (S)-malate hydro-lyase (fumarate-forming), EC 4.2.1.2
   L-Malate ⇌ H2O + Fumarate  (cytosol)
   Genes: CDC28240.1

7. Isocitrate:NADP+ oxidoreductase (decarboxylating), EC 1.1.1.42
   Isocitrate + NADP ⇌ NADPH + H+ + Oxalosuccinate  (cytosol)
   Genes: CDC27448.1

8. oxalosuccinate carboxy-lyase (2-oxoglutarate-forming), EC 1.1.1.42, 4.1.1.-
   Oxalosuccinate + H+ → 2-Oxoglutarate + CO2  (cytosol)
   Genes: CDC27448.1

9. 2-oxoglutarate:ferredoxin oxidoreductase (decarboxylating), EC 1.2.7.3
   CoA + 2-Oxoglutarate + 2 Oxidizedferredoxin → CO2 + H+ + Succinyl-CoA + 2 Reducedferredoxin  (cytosol)
   Genes: CDC27524.1 or CDC27532.1 or CDC27522.1 or CDC27534.1

Genes: CDC27448.1, CDC26047.1, CDC24724.1, CDC28240.1, CDC28409.1, CDC28408.1, CDC27524.1, CDC27532.1, CDC27522.1, CDC27534.1